A KEGG organism pathway
Organism: Erythrobacter sp. THAF29 (Prokaryotes > Bacteria > Alphaproteobacteria > Erythrobacter)
Derived from the reference map by orthology, which does not show that the pathway is active here.

[Reaction sequence 1]
1) Pyruvate => (S)-2-Acetolactate. (S)-2-Acetolactate + CO2 <=> 2 Pyruvate (R00226, EC 2.2.1.6). Catalysed by acetolactate synthase I/II/III large subunit: ilvB1 (FIU90_07975), ilvB2 (FIU90_09510), alsS (FIU90_12510); acetolactate synthase I/III small subunit: ilvH (FIU90_09505).
2) (S)-2-Acetolactate <=> 3-Hydroxy-3-methyl-2-oxobutanoic acid (R05071, EC 1.1.1.86). Catalysed by ketol-acid reductoisomerase: ilvC (FIU90_09500).
3) 3-Hydroxy-3-methyl-2-oxobutanoic acid => (R)-2,3-Dihydroxy-3-methylbutanoate. (R)-2,3-Dihydroxy-3-methylbutanoate + NADP+ <=> 3-Hydroxy-3-methyl-2-oxobutanoic acid + NADPH + H+ (R04440, EC 1.1.1.86). Catalysed by ketol-acid reductoisomerase: ilvC.
- Alternative to steps 2-3: (S)-2-Acetolactate => (R)-2,3-Dihydroxy-3-methylbutanoate. (R)-2,3-Dihydroxy-3-methylbutanoate + NADP+ <=> (S)-2-Acetolactate + NADPH + H+ (R04439, EC 1.1.1.86). Catalysed by ketol-acid reductoisomerase: ilvC.
4) (R)-2,3-Dihydroxy-3-methylbutanoate => 3-Methyl-2-oxobutanoic acid. (R)-2,3-Dihydroxy-3-methylbutanoate <=> 3-Methyl-2-oxobutanoic acid + H2O (R04441, EC 4.2.1.9). Catalysed by dihydroxy-acid dehydratase: ilvD (FIU90_10880).
5) 3-Methyl-2-oxobutanoic acid <=> L-Valine. L-Valine + 2-Oxoglutarate <=> 3-Methyl-2-oxobutanoic acid + L-Glutamate (R01214, EC 2.6.1.42). Catalysed by branched-chain amino acid aminotransferase: ilvE1 (FIU90_08635), ilvE2 (FIU90_12220).
6) New starting compound: 2-Oxobutanoate => (S)-2-Aceto-2-hydroxybutanoate. Pyruvate + 2-Oxobutanoate <=> (S)-2-Aceto-2-hydroxybutanoate + CO2 (R08648, EC 2.2.1.6). Catalysed by acetolactate synthase I/II/III large subunit: ilvB1, ilvB2, alsS; acetolactate synthase I/III small subunit: ilvH.
7) (S)-2-Aceto-2-hydroxybutanoate <=> (R)-3-Hydroxy-3-methyl-2-oxopentanoate (R05069, EC 1.1.1.86). Catalysed by ketol-acid reductoisomerase: ilvC.
8) (R)-3-Hydroxy-3-methyl-2-oxopentanoate => (R)-2,3-Dihydroxy-3-methylpentanoate. (R)-2,3-Dihydroxy-3-methylpentanoate + NADP+ <=> (R)-3-Hydroxy-3-methyl-2-oxopentanoate + NADPH + H+ (R05068, EC 1.1.1.86). Catalysed by ketol-acid reductoisomerase: ilvC.
9) (R)-2,3-Dihydroxy-3-methylpentanoate => (S)-3-Methyl-2-oxopentanoic acid. (R)-2,3-Dihydroxy-3-methylpentanoate <=> (S)-3-Methyl-2-oxopentanoic acid + H2O (R05070, EC 4.2.1.9). Catalysed by dihydroxy-acid dehydratase: ilvD.
10) (S)-3-Methyl-2-oxopentanoic acid <=> L-Isoleucine. L-Isoleucine + 2-Oxoglutarate <=> (S)-3-Methyl-2-oxopentanoic acid + L-Glutamate (R02199, EC 2.6.1.42). Catalysed by branched-chain amino acid aminotransferase: ilvE1, ilvE2.

[Reaction sequence 2]
1) Oxaloacetate + Acetyl-CoA => Citrate. Citrate + CoA <=> Acetyl-CoA + H2O + Oxaloacetate (R00351, EC 2.3.3.1). Catalysed by citrate synthase: gltA2 (FIU90_10545).
2) Citrate => Isocitrate. Citrate <=> cis-Aconitate + H2O (R01325, EC 4.2.1.3). Catalysed by aconitate hydratase A / 2-methylisocitrate dehydratase: acnA (FIU90_15425). Then: Isocitrate <=> cis-Aconitate + H2O (R01900, EC 4.2.1.3). Catalysed by aconitate hydratase A / 2-methylisocitrate dehydratase: acnA. Alternatively: Citrate <=> Isocitrate (R01324, EC 4.2.1.3). Catalysed by aconitate hydratase A / 2-methylisocitrate dehydratase: acnA.
3) Isocitrate => 2-Oxoglutarate. Isocitrate + NADP+ <=> Oxalosuccinate + NADPH + H+ (R01899, EC 1.1.1.42). Catalysed by isocitrate dehydrogenase: icd (FIU90_11655). Then: Oxalosuccinate <=> 2-Oxoglutarate + CO2 (R00268, EC 1.1.1.42). Catalysed by isocitrate dehydrogenase: icd. Alternatively: Isocitrate + NADP+ <=> 2-Oxoglutarate + CO2 + NADPH + H+ (R00267, EC 1.1.1.42). Catalysed by isocitrate dehydrogenase: icd.

[Reaction sequence 3]
1) L-Glutamate => N-Acetyl-L-glutamate. Acetyl-CoA + L-Glutamate <=> CoA + N-Acetyl-L-glutamate (R00259, EC 2.3.1.1). Catalysed by glutamate N-acetyltransferase / amino-acid N-acetyltransferase: argJ (FIU90_09020).
2) N-Acetyl-L-glutamate => N-Acetyl-L-glutamate 5-phosphate. ATP + N-Acetyl-L-glutamate <=> ADP + N-Acetyl-L-glutamate 5-phosphate (R02649, EC 2.7.2.8). Catalysed by acetylglutamate kinase: argB (FIU90_03760).
3) N-Acetyl-L-glutamate 5-phosphate => N-Acetyl-L-glutamate 5-semialdehyde. N-Acetyl-L-glutamate 5-semialdehyde + Orthophosphate + NADP+ <=> N-Acetyl-L-glutamate 5-phosphate + NADPH + H+ (R03443, EC 1.2.1.38). Catalysed by N-acetyl-gamma-glutamyl-phosphate reductase: argC (FIU90_05780).
4) N-Acetyl-L-glutamate 5-semialdehyde => N-Acetylornithine. N-Acetylornithine + 2-Oxoglutarate <=> N-Acetyl-L-glutamate 5-semialdehyde + L-Glutamate (R02283, EC 2.6.1.11). Catalysed by acetylornithine/N-succinyldiaminopimelate aminotransferase: argD (FIU90_01245).
5) N-Acetylornithine => L-Ornithine. N-Acetylornithine + L-Glutamate <=> L-Ornithine + N-Acetyl-L-glutamate (R02282, EC 2.3.1.35). Catalysed by glutamate N-acetyltransferase / amino-acid N-acetyltransferase: argJ.

[Reaction sequence 4]
1) 3-Methyl-2-oxobutanoic acid + Acetyl-CoA => alpha-Isopropylmalate. alpha-Isopropylmalate + CoA <=> Acetyl-CoA + 3-Methyl-2-oxobutanoic acid + H2O (R01213, EC 2.3.3.13). Catalysed by 2-isopropylmalate synthase: leuA (FIU90_09470).
2) alpha-Isopropylmalate => (2R,3S)-3-Isopropylmalate. alpha-Isopropylmalate <=> 2-Isopropylmaleate + H2O (R03968, EC 4.2.1.33). Catalysed by 3-isopropylmalate/(R)-2-methylmalate dehydratase large subunit: leuC (FIU90_13615); 3-isopropylmalate/(R)-2-methylmalate dehydratase small subunit: leuD (FIU90_13630). Then: (2R,3S)-3-Isopropylmalate <=> 2-Isopropylmaleate + H2O (R04001, EC 4.2.1.33). Catalysed by 3-isopropylmalate/(R)-2-methylmalate dehydratase large subunit: leuC; 3-isopropylmalate/(R)-2-methylmalate dehydratase small subunit: leuD.
3) (2R,3S)-3-Isopropylmalate => 4-Methyl-2-oxopentanoate. (2R,3S)-3-Isopropylmalate + NAD+ <=> (2S)-2-Isopropyl-3-oxosuccinate + NADH + H+ (R04426, EC 1.1.1.85). Catalysed by 3-isopropylmalate dehydrogenase: leuB (FIU90_12175). Then: 4-Methyl-2-oxopentanoate + CO2 <=> (2S)-2-Isopropyl-3-oxosuccinate (R01652). Non-enzymatic.

[Reaction sequence 5 (genes listed for only part of it)]
1) Pyruvate => (R)-2-Methylmalate. Reaction R07399. No gene is listed for this step.
2) (R)-2-Methylmalate => 2-Methylmaleate. (R)-2-Methylmalate <=> 2-Methylmaleate + H2O (R03896, EC 4.2.1.35). Catalysed by 3-isopropylmalate/(R)-2-methylmalate dehydratase large subunit: leuC; 3-isopropylmalate/(R)-2-methylmalate dehydratase small subunit: leuD.
3) 2-Methylmaleate => D-erythro-3-Methylmalate. 2-Methylmaleate + H2O <=> D-erythro-3-Methylmalate (R03898, EC 4.2.1.35). Catalysed by 3-isopropylmalate/(R)-2-methylmalate dehydratase large subunit: leuC; 3-isopropylmalate/(R)-2-methylmalate dehydratase small subunit: leuD.
4) D-erythro-3-Methylmalate => 2-Oxobutanoate. 2-Oxobutanoate + CO2 + NADH + H+ <=> D-erythro-3-Methylmalate + NAD+ (R00994, EC 1.1.1.85). Catalysed by 3-isopropylmalate dehydrogenase: leuB.

[Further reactions]
- L-Aspartate => 4-Phospho-L-aspartate. ATP + L-Aspartate <=> ADP + 4-Phospho-L-aspartate (R00480, EC 2.7.2.4). Catalysed by aspartate kinase: ask (FIU90_00595).
- 4-Phospho-L-aspartate => L-Aspartate 4-semialdehyde. L-Aspartate 4-semialdehyde + Orthophosphate + NADP+ <=> 4-Phospho-L-aspartate + NADPH + H+ (R02291, EC 1.2.1.11). Catalysed by aspartate-semialdehyde dehydrogenase: asd2 (FIU90_11380).
- 2-Oxoglutarate => Succinyl-CoA. 2-Oxoglutarate + CoA + NAD+ <=> Succinyl-CoA + CO2 + NADH + H+ (R08549, EC 1.2.1.105). Catalysed by 2-oxoglutarate dehydrogenase E1 component: sucA (FIU90_11885); dihydrolipoyl dehydrogenase: lpd1 (FIU90_10220), lpd2 (FIU90_11895); 2-oxoglutarate dehydrogenase E2 component (dihydrolipoamide succinyltransferase): sucB (FIU90_11890).
- 2-Oxoadipate => Glutaryl-CoA. 2-Oxoadipate + CoA + NAD+ <=> Glutaryl-CoA + CO2 + NADH + H+ (R01933, EC 1.2.1.-). Catalysed by dihydrolipoyl dehydrogenase: lpd1, lpd2; 2-oxoglutarate dehydrogenase E2 component (dihydrolipoamide succinyltransferase): sucB.
- Pyruvate => Acetyl-CoA. Pyruvate + CoA + NAD+ <=> Acetyl-CoA + CO2 + NADH + H+ (R00209, EC 1.2.1.104). Catalysed by pyruvate dehydrogenase E1 component subunit alpha: acoA2 (FIU90_10415); pyruvate dehydrogenase E1 component subunit beta: bfmBAB (FIU90_10410); dihydrolipoyl dehydrogenase: lpd1, lpd2; pyruvate dehydrogenase E2 component (dihydrolipoyllysine-residue acetyltransferase): pdhC2 (FIU90_10205).
- 3-Methyl-2-oxobutanoic acid => 2-Methylpropanoyl-CoA. 3-Methyl-2-oxobutanoic acid + CoA + NAD+ <=> 2-Methylpropanoyl-CoA + CO2 + NADH + H+ (R01210, EC 1.2.1.25). Catalysed by 2-oxoisovalerate dehydrogenase E1 component subunit alpha: bkdA1 (FIU90_09170); 2-oxoisovalerate dehydrogenase E1 component subunit beta: bkdA2 (FIU90_09175); dihydrolipoyl dehydrogenase: lpd1, lpd2; 2-oxoisovalerate dehydrogenase E2 component (dihydrolipoyl transacylase): bkdB (FIU90_09180).
- 2-Oxobutanoate <=> (S)-2-Aminobutanoate. (S)-2-Aminobutanoate + 2-Oxoglutarate <=> 2-Oxobutanoate + L-Glutamate (R10991, EC 2.6.1.42). Catalysed by branched-chain amino acid aminotransferase: ilvE1, ilvE2.
- (S)-3-Methyl-2-oxopentanoic acid => (S)-2-Methylbutanoyl-CoA. (S)-3-Methyl-2-oxopentanoic acid + CoA + NAD+ <=> (S)-2-Methylbutanoyl-CoA + CO2 + NADH + H+ (R03171, EC 1.2.1.25). Catalysed by 2-oxoisovalerate dehydrogenase E1 component subunit alpha: bkdA1; 2-oxoisovalerate dehydrogenase E1 component subunit beta: bkdA2; dihydrolipoyl dehydrogenase: lpd1, lpd2; 2-oxoisovalerate dehydrogenase E2 component (dihydrolipoyl transacylase): bkdB.
- alpha-Isopropylmalate => (2R,3S)-3-Isopropylmalate. (2R,3S)-3-Isopropylmalate <=> alpha-Isopropylmalate (R10170, EC 4.2.1.33). Catalysed by 3-isopropylmalate/(R)-2-methylmalate dehydratase large subunit: leuC; 3-isopropylmalate/(R)-2-methylmalate dehydratase small subunit: leuD.
- (2R,3S)-3-Isopropylmalate => 4-Methyl-2-oxopentanoate. (2R,3S)-3-Isopropylmalate + NAD+ <=> 4-Methyl-2-oxopentanoate + CO2 + NADH + H+ (R10052, EC 1.1.1.85). Catalysed by 3-isopropylmalate dehydrogenase: leuB.
- 4-Methyl-2-oxopentanoate <=> L-Leucine. L-Leucine + 2-Oxoglutarate <=> 4-Methyl-2-oxopentanoate + L-Glutamate (R01090, EC 2.6.1.42). Catalysed by branched-chain amino acid aminotransferase: ilvE1, ilvE2.
- 4-Methyl-2-oxopentanoate => 3-Methylbutanoyl-CoA. 4-Methyl-2-oxopentanoate + CoA + NAD+ <=> 3-Methylbutanoyl-CoA + CO2 + NADH + H+ (R01651, EC 1.2.1.25). Catalysed by 2-oxoisovalerate dehydrogenase E1 component subunit alpha: bkdA1; 2-oxoisovalerate dehydrogenase E1 component subunit beta: bkdA2; dihydrolipoyl dehydrogenase: lpd1, lpd2; 2-oxoisovalerate dehydrogenase E2 component (dihydrolipoyl transacylase): bkdB.
- 2-(2'-Methylthio)ethylmalic acid <=> 3-(2'-Methylthio)ethylmalic acid (R08620, EC 4.2.1.170). Catalysed by 3-isopropylmalate/(R)-2-methylmalate dehydratase large subunit: leuC.
- Links 2-Oxo-5-methylthiopentanoic acid and Homomethionine. 2-Oxo-5-methylthiopentanoic acid + L-Amino acid <=> Homomethionine + 2-Oxo acid (R08622, EC 2.6.1.-). Catalysed by branched-chain amino acid aminotransferase: ilvE1, ilvE2.
- 2-(3'-Methylthio)propylmalic acid <=> 3-(3'-Methylthio)propylmalic acid (R08624, EC 4.2.1.170). Catalysed by 3-isopropylmalate/(R)-2-methylmalate dehydratase large subunit: leuC.
- Links 2-Oxo-6-methylthiohexanoic acid and Dihomomethionine. 2-Oxo-6-methylthiohexanoic acid + L-Amino acid <=> Dihomomethionine + 2-Oxo acid (R08626, EC 2.6.1.-). Catalysed by branched-chain amino acid aminotransferase: ilvE1, ilvE2.
- 2-(4'-Methylthio)butylmalic acid <=> 3-(4'-Methylthio)butylmalic acid (R08628, EC 4.2.1.170). Catalysed by 3-isopropylmalate/(R)-2-methylmalate dehydratase large subunit: leuC.
- 2-(5'-Methylthio)pentylmalic acid <=> 3-(5'-Methylthio)pentylmalic acid (R08634, EC 4.2.1.170). Catalysed by 3-isopropylmalate/(R)-2-methylmalate dehydratase large subunit: leuC.
- 2-(6'-Methylthio)hexylmalic acid <=> 3-(6'-Methylthio)hexylmalic acid (R08641, EC 4.2.1.170). Catalysed by 3-isopropylmalate/(R)-2-methylmalate dehydratase large subunit: leuC.
- 2-(7'-Methylthio)heptylmalic acid <=> 3-(7'-Methylthio)heptylmalic acid (R08645, EC 4.2.1.170). Catalysed by 3-isopropylmalate/(R)-2-methylmalate dehydratase large subunit: leuC.

The pathway described above: 2-Oxocarboxylic acid metabolism - Erythrobacter sp. THAF29
KEGG pathway erf01210
Class: Pathway map

[Modules complete in this genome]
- Valine/isoleucine biosynthesis, pyruvate => valine / 2-oxobutanoate => isoleucine (M00019)
- Ornithine biosynthesis, glutamate => ornithine (M00028)
- Citrate cycle, first carbon oxidation, oxaloacetate => 2-oxoglutarate (M00010)
- Citrate cycle, second carbon oxidation, 2-oxoglutarate => oxaloacetate (M00011)
- Leucine biosynthesis, 2-oxoisovalerate => 2-oxoisocaproate (M00432)
- Pyruvate oxidation, pyruvate => acetyl-CoA (M00307)
